Transport, periplasmatic in Escherichia coli P0304777 1 (part 5 of 6)
Subsystem of AGORA2 Escherichia coli P0304777 1, a genome-scale metabolic model of Escherichia coli P0304777 1, version 2.01. It holds 1147 reactions.

765. Menaquinone 8 diffusion extracellular to periplasm (MQN8tex)
   Menaquinone 8 [extracellular space] <-> Menaquinone 8 [periplasm]

766. Mn2+ diffusion extracellular to periplasm (MN2tex)
   Mn2+ [extracellular space] <-> Mn2+ [periplasm]

767. manganese transport in via proton symport, periplasmatic (MNt2pp)
   proton [periplasm] + Mn2+ [periplasm] -> proton [cytosol] + Mn2+ [cytosol]

768. D-Mannitol diffusion extracellular to periplasm (MNLtex)
   D-Mannitol [extracellular space] <-> D-Mannitol [periplasm]

769. mannitol transport via PEP:Pyr PTS, periplasmatic (MNLptspp)
   D-Mannitol [periplasm] + Phosphoenolpyruvate [cytosol] -> D-Mannitol 1-phosphate [cytosol] + Pyruvate [cytosol]

770. 3-(n-Morpholino)Propanesulfonic Acid diffusion extracellular to periplasm (MOPStex)
   3-(n-Morpholino)Propanesulfonic Acid [extracellular space] <-> 3-(n-Morpholino)Propanesulfonic Acid [periplasm]

771. MOPS transport via ABC system, periplasmatic (MOPSabcpp)
   ATP [cytosol] + Water [cytosol] + 3-(n-Morpholino)Propanesulfonic Acid [periplasm] -> ADP [cytosol] + proton [cytosol] + 3-(n-Morpholino)Propanesulfonic Acid [cytosol] + hydrogenphosphate [cytosol]

772. Menaquinone 7 secretion, periplasmatic (MQN7tepp)
   Menaquinone 7 [cytosol] -> Menaquinone 7 [periplasm]

773. Menaquinone 7 diffusion extracellular to periplasm (MQN7tex)
   Menaquinone 7 [extracellular space] <-> Menaquinone 7 [periplasm]

774. Morphine 3-Glucuronide diffusion extracellular to periplasm (MRPHN_3GLCtex)
   Morphine 3-Glucuronide [extracellular space] <-> Morphine 3-Glucuronide [periplasm]

775. Glucuronate transport in via proton symport Morphine 3-Glucuronide, periplasmatic (MRPHN_3GLCt2pp)
   proton [periplasm] + Morphine 3-Glucuronide [periplasm] -> proton [cytosol] + Morphine 3-Glucuronide [cytosol]

776. Morphine 6-Glucuronide diffusion extracellular to periplasm (MRPHN_6GLCtex)
   Morphine 6-Glucuronide [extracellular space] <-> Morphine 6-Glucuronide [periplasm]

777. Glucuronate transport in via proton symport Morphine 6-Glucuronide, periplasmatic (MRPHN_6GLCt2pp)
   proton [periplasm] + Morphine 6-Glucuronide [periplasm] -> proton [cytosol] + Morphine 6-Glucuronide [cytosol]

778. beta-glucuronidase reaction product export Morphine, periplasmatic (MRPHNtepp)
   Morphine [cytosol] -> Morphine [periplasm]

779. Morphine diffusion extracellular to periplasm (MRPHNtex)
   Morphine [extracellular space] <-> Morphine [periplasm]

780. methanesulfonate diffusion extracellular to periplasm (MSO3tex)
   methanesulfonate [extracellular space] <-> methanesulfonate [periplasm]

781. methanesulfonate transport via ABC system (periplasm), periplasmatic (MSO3abcpp)
   ATP [cytosol] + Water [cytosol] + methanesulfonate [periplasm] -> ADP [cytosol] + proton [cytosol] + methanesulfonate [cytosol] + hydrogenphosphate [cytosol]

782. Transport of Thf, Extracellular , periplasmatic (MTHFTepp)
   5-Methyltetrahydrofolate [cytosol] -> 5-Methyltetrahydrofolate [periplasm]

783. Metronidazole Beta-D-Glucuronide diffusion extracellular to periplasm (MTZ_GLCtex)
   Metronidazole Beta-D-Glucuronide [extracellular space] <-> Metronidazole Beta-D-Glucuronide [periplasm]

784. Glucuronate transport in via proton symport Metronidazole Beta-D-Glucuronide, periplasmatic (MTZ_GLCt2pp)
   proton [periplasm] + Metronidazole Beta-D-Glucuronide [periplasm] -> proton [cytosol] + Metronidazole Beta-D-Glucuronide [cytosol]

785. beta-glucuronidase reaction product export Metronidazole, periplasmatic (MTZtepp)
   Metronidazole [cytosol] -> Metronidazole [periplasm]

786. Metronidazole diffusion extracellular to periplasm (MTZtex)
   Metronidazole [extracellular space] <-> Metronidazole [periplasm]

787. Sodium diffusion extracellular to periplasm (NA1tex)
   Sodium [extracellular space] <-> Sodium [periplasm]

788. Nicotinic acid transport by proton symport reversible, periplasmatic (NACt2rpp)
   proton [cytosol] + Nicotinate [cytosol] <-> proton [periplasm] + Nicotinate [periplasm]

789. Nicotinate diffusion extracellular to periplasm (NACtex)
   Nicotinate [extracellular space] <-> Nicotinate [periplasm]

790. Sodium Proton Antiporter (H:Na Is 1:1), periplasmatic (NAt3_1pp)
   proton [periplasm] + Sodium [cytosol] <-> proton [cytosol] + Sodium [periplasm]

791. Nicotinamide transport by proton symport reversible, periplasmatic (NCAMt2rpp)
   proton [cytosol] + Nicotinamide [cytosol] <-> proton [periplasm] + Nicotinamide [periplasm]

792. Nicotinamide diffusion extracellular to periplasm (NCAMtex)
   Nicotinamide [extracellular space] <-> Nicotinamide [periplasm]

793. Nitrosochloramphenicol diffusion extracellular to periplasm (NCHLPHNCLtex)
   Nitrosochloramphenicol [extracellular space] <-> Nitrosochloramphenicol [periplasm]

794. Transport of Ammonium ion, periplasmatic (NH4tbpp)
   Ammonium [periplasm] <-> Ammonium [cytosol]

795. Ammonium diffusion extracellular to periplasm (NH4tex)
   Ammonium [extracellular space] <-> Ammonium [periplasm]

796. NMN diffusion extracellular to periplasm (NMNtex)
   NMN [extracellular space] <-> NMN [periplasm]

797. NMN permease, periplasmatic (NMNPpp)
   NMN [periplasm] -> NMN [cytosol]

798. Nitrite diffusion extracellular to periplasm (NO2tex)
   Nitrite [extracellular space] <-> Nitrite [periplasm]

799. nitrite transport in via proton symport, irreversible, periplasmatic (NO2t2pp)
   proton [periplasm] + Nitrite [periplasm] -> proton [cytosol] + Nitrite [cytosol]

800. nitrate transport in via nitrite antiport, periplasmatic (NO3t7pp)
   Nitrite [cytosol] + Nitrate [periplasm] -> Nitrite [periplasm] + Nitrate [cytosol]

801. Nitrate diffusion extracellular to periplasm (NO3tex)
   Nitrate [extracellular space] <-> Nitrate [periplasm]

802. nitrate transport via ABC system, periplasmatic (NO3abcpp), EC 3.6.3.26
   ATP [cytosol] + Water [cytosol] + Nitrate [periplasm] -> ADP [cytosol] + proton [cytosol] + Nitrate [cytosol] + hydrogenphosphate [cytosol]

803. Nisoldipine (M5) Glucuronide diffusion extracellular to periplasm (NSLDP_M5_GLCtex)
   Nisoldipine (M5) Glucuronide [extracellular space] <-> Nisoldipine (M5) Glucuronide [periplasm]

804. Glucuronate transport in via proton symport Nisoldipine (M5) Glucuronide, periplasmatic (NSLDP_M5_GLCt2pp)
   proton [periplasm] + Nisoldipine (M5) Glucuronide [periplasm] -> proton [cytosol] + Nisoldipine (M5) Glucuronide [cytosol]

805. beta-glucuronidase reaction product export Nisoldipine (M5), periplasmatic (NSLDP_M5tepp)
   Nisoldipine (M5) [cytosol] -> Nisoldipine (M5) [periplasm]

806. Nisoldipine (M5) diffusion extracellular to periplasm (NSLDP_M5tex)
   Nisoldipine (M5) [extracellular space] <-> Nisoldipine (M5) [periplasm]

807. Norverapamil Glucuronide diffusion extracellular to periplasm (NVERP_GLCtex)
   Norverapamil Glucuronide [extracellular space] <-> Norverapamil Glucuronide [periplasm]

808. Glucuronate transport in via proton symport Norverapamil Glucuronide, periplasmatic (NVERP_GLCt2pp)
   proton [periplasm] + Norverapamil Glucuronide [periplasm] -> proton [cytosol] + Norverapamil Glucuronide [cytosol]

809. Norverapamil diffusion extracellular to periplasm (NVERPtex)
   Norverapamil [extracellular space] <-> Norverapamil [periplasm]

810. Nitrazepam, Benzalin, Neozepam diffusion extracellular to periplasm (NZPtex)
   Nitrazepam, Benzalin, Neozepam [extracellular space] <-> Nitrazepam, Benzalin, Neozepam [periplasm]

811. N-Hydroxylated Phenacetin Glucuronide diffusion extracellular to periplasm (N_OH_PHTN_GLCtex)
   N-Hydroxylated Phenacetin Glucuronide [extracellular space] <-> N-Hydroxylated Phenacetin Glucuronide [periplasm]

812. Glucuronate transport in via proton symport N-Hydroxylated Phenacetin Glucuronide, periplasmatic (N_OH_PHTN_GLCt2pp)
   N-Hydroxylated Phenacetin Glucuronide [periplasm] + proton [periplasm] -> N-Hydroxylated Phenacetin Glucuronide [cytosol] + proton [cytosol]

813. beta-glucuronidase reaction product export N-Hydroxylated Phenacetin, periplasmatic (N_OH_PHTNtepp)
   N-Hydroxylated Phenacetin [cytosol] -> N-Hydroxylated Phenacetin [periplasm]

814. N-Hydroxylated Phenacetin diffusion extracellular to periplasm (N_OH_PHTNtex)
   N-Hydroxylated Phenacetin [extracellular space] <-> N-Hydroxylated Phenacetin [periplasm]

815. O2 transport in via diffusion, periplasmatic (O2t5ipp)
   O2 [periplasm] -> O2 [cytosol]

816. O2 diffusion extracellular to periplasm (O2tex)
   O2 [extracellular space] <-> O2 [periplasm]

817. octadecanoate (n-C18:0) diffusion extracellular to periplasm (OCDCAtex)
   octadecanoate (n-C18:0) [extracellular space] <-> octadecanoate (n-C18:0) [periplasm]

818. Octadecanoate transport via proton symport, periplasmatic (OCDCAt2pp)
   proton [periplasm] + octadecanoate (n-C18:0) [periplasm] -> proton [cytosol] + octadecanoate (n-C18:0) [cytosol]

819. O-Desmethylepigalantamine Glucuronide diffusion extracellular to periplasm (ODSM_EGLTMN_GLCtex)
   O-Desmethylepigalantamine Glucuronide [extracellular space] <-> O-Desmethylepigalantamine Glucuronide [periplasm]

820. Glucuronate transport in via proton symport O-Desmethylepigalantamine Glucuronide, periplasmatic (ODSM_EGLTMN_GLCt2pp)
   proton [periplasm] + O-Desmethylepigalantamine Glucuronide [periplasm] -> proton [cytosol] + O-Desmethylepigalantamine Glucuronide [cytosol]

821. beta-glucuronidase reaction product export O-Desmethylepigalantamine, periplasmatic (ODSM_EGLTMNtepp)
   O-Desmethylepigalantamine [cytosol] -> O-Desmethylepigalantamine [periplasm]

822. O-Desmethylepigalantamine diffusion extracellular to periplasm (ODSM_EGLTMNtex)
   O-Desmethylepigalantamine [extracellular space] <-> O-Desmethylepigalantamine [periplasm]

823. O-Desmethylgalantamine Glucuronide diffusion extracellular to periplasm (ODSM_GLTMN_GLCtex)
   O-Desmethylgalantamine Glucuronide [extracellular space] <-> O-Desmethylgalantamine Glucuronide [periplasm]

824. Glucuronate transport in via proton symport O-Desmethylgalantamine Glucuronide, periplasmatic (ODSM_GLTMN_GLCt2pp)
   proton [periplasm] + O-Desmethylgalantamine Glucuronide [periplasm] -> proton [cytosol] + O-Desmethylgalantamine Glucuronide [cytosol]

825. beta-glucuronidase reaction product export O-Desmethylgalantamine, periplasmatic (ODSM_GLTMNtepp)
   O-Desmethylgalantamine [cytosol] -> O-Desmethylgalantamine [periplasm]

826. O-Desmethylgalantamine diffusion extracellular to periplasm (ODSM_GLTMNtex)
   O-Desmethylgalantamine [extracellular space] <-> O-Desmethylgalantamine [periplasm]

827. Etravarine Monohydroxylated Glucuronide (M7) diffusion extracellular to periplasm (OH_ETR_GLCtex)
   Etravarine Monohydroxylated Glucuronide (M7) [extracellular space] <-> Etravarine Monohydroxylated Glucuronide (M7) [periplasm]

828. Glucuronate transport in via proton symport Etravarine Monohydroxylated Glucuronide (M7), periplasmatic (OH_ETR_GLCt2pp)
   proton [periplasm] + Etravarine Monohydroxylated Glucuronide (M7) [periplasm] -> proton [cytosol] + Etravarine Monohydroxylated Glucuronide (M7) [cytosol]

829. beta-glucuronidase reaction product export Etravarine Monohydroxylated (M1  M2  M3), periplasmatic (OH_ETRtepp)
   Etravarine Monohydroxylated (M1, M2, M3) [cytosol] -> Etravarine Monohydroxylated (M1, M2, M3) [periplasm]

830. Etravarine Monohydroxylated (M1, M2, M3) diffusion extracellular to periplasm (OH_ETRtex)
   Etravarine Monohydroxylated (M1, M2, M3) [extracellular space] <-> Etravarine Monohydroxylated (M1, M2, M3) [periplasm]

831. Phenobarbital O-Glucuronide diffusion extracellular to periplasm (OH_PBL_GLCtex)
   Phenobarbital O-Glucuronide [extracellular space] <-> Phenobarbital O-Glucuronide [periplasm]

832. Glucuronate transport in via proton symport Phenobarbital O-Glucuronide, periplasmatic (OH_PBL_GLCt2pp)
   proton [periplasm] + Phenobarbital O-Glucuronide [periplasm] -> proton [cytosol] + Phenobarbital O-Glucuronide [cytosol]

833. beta-glucuronidase reaction product export P-Hydroxyphenobarbital, periplasmatic (OH_PBLtepp)
   P-Hydroxyphenobarbital [cytosol] -> P-Hydroxyphenobarbital [periplasm]

834. P-Hydroxyphenobarbital diffusion extracellular to periplasm (OH_PBLtex)
   P-Hydroxyphenobarbital [extracellular space] <-> P-Hydroxyphenobarbital [periplasm]

835. phenylacetate diffusion extracellular to periplasm (PACtex)
   phenylacetate [extracellular space] <-> phenylacetate [periplasm]

836. phenylacetate transport in via proton symporter, periplasmatic (PACt2rpp)
   proton [periplasm] + phenylacetate [periplasm] <-> proton [cytosol] + phenylacetate [cytosol]

837. Lead diffusion extracellular to periplasm (PBtex)
   Lead [extracellular space] <-> Lead [periplasm]

838. Lead (Pb+2) ABC transporter, periplasmatic (PBtpp)
   ATP [cytosol] + Water [cytosol] + Lead [cytosol] -> ADP [cytosol] + proton [cytosol] + Lead [periplasm] + hydrogenphosphate [cytosol]

839. p-Cresol diffusion extracellular to periplasm (PCRESOLtex)
   p-Cresol [extracellular space] <-> p-Cresol [periplasm]

840. p-cresol transport via proton symport, periplasmatic (PCRESOLt2rpp)
   proton [periplasm] + p-Cresol [periplasm] <-> proton [cytosol] + p-Cresol [cytosol]

841. Protoheme diffusion extracellular to periplasm (PHEMEtex)
   Protoheme [extracellular space] <-> Protoheme [periplasm]

842. Heme transport via ABC system, periplasmatic (HEMEtipp)
   ATP [cytosol] + Water [cytosol] + Protoheme [periplasm] -> ADP [cytosol] + proton [cytosol] + Protoheme [cytosol] + hydrogenphosphate [cytosol]

843. L-phenylalanine diffusion extracellular to periplasm (PHE_Ltex)
   L-phenylalanine [extracellular space] <-> L-phenylalanine [periplasm]

844. L-phenylalanine transport via proton symport, periplasmatic (PHEt2pp)
   proton [periplasm] + L-phenylalanine [periplasm] -> proton [cytosol] + L-phenylalanine [cytosol]

845. Transport of L-Phenylalanine  via Diffusion, periplasmatic (PHEtecpp)
   L-phenylalanine [periplasm] <-> L-phenylalanine [cytosol]

846. 3-(3-Hydroxyphenyl)Propionate Glucuronide diffusion extracellular to periplasm (PHPPA_GLCtex)
   3-(3-Hydroxyphenyl)Propionate Glucuronide [extracellular space] <-> 3-(3-Hydroxyphenyl)Propionate Glucuronide [periplasm]

847. Glucuronate transport in via proton symport 3-(3-Hydroxyphenyl)Propionate Glucuronide, periplasmatic (PHPPA_GLCt2pp)
   proton [periplasm] + 3-(3-Hydroxyphenyl)Propionate Glucuronide [periplasm] -> proton [cytosol] + 3-(3-Hydroxyphenyl)Propionate Glucuronide [cytosol]

848. beta-glucuronidase reaction product export 3-(3-hydroxyphenyl)propionate, periplasmatic (PHPPAtepp)
   p-hydroxyphenylpropionic acid [cytosol] -> p-hydroxyphenylpropionic acid [periplasm]

849. p-hydroxyphenylpropionic acid diffusion extracellular to periplasm (PHPPAtex)
   p-hydroxyphenylpropionic acid [extracellular space] <-> p-hydroxyphenylpropionic acid [periplasm]

850. Phenacetin Glucuronide diffusion extracellular to periplasm (PHTN_GLCtex)
   Phenacetin Glucuronide [extracellular space] <-> Phenacetin Glucuronide [periplasm]

851. Glucuronate transport in via proton symport Phenacetin Glucuronide, periplasmatic (PHTN_GLCt2pp)
   proton [periplasm] + Phenacetin Glucuronide [periplasm] -> proton [cytosol] + Phenacetin Glucuronide [cytosol]

852. Pimelate diffusion extracellular to periplasm (PIMEtex)
   Pimelate [extracellular space] <-> Pimelate [periplasm]

853. pimelate transport via diffusion, reversible, periplasmatic (PIMEtrpp)
   Pimelate [periplasm] <-> Pimelate [cytosol]

854. phosphate transport via ABC system, periplasmatic (PIabcpp)
   ATP [cytosol] + Water [cytosol] + hydrogenphosphate [periplasm] -> ADP [cytosol] + proton [cytosol] + 2 hydrogenphosphate [cytosol]

855. PIt6b irreversible, periplasmatic (PIt6bipp)
   proton [periplasm] + hydrogenphosphate [periplasm] -> proton [cytosol] + hydrogenphosphate [cytosol]

856. PIt7ir, periplasmatic (PIt7irpp)
   3 Sodium [periplasm] + hydrogenphosphate [periplasm] -> 3 Sodium [cytosol] + hydrogenphosphate [cytosol]

857. hydrogenphosphate diffusion extracellular to periplasm (PItex)
   hydrogenphosphate [extracellular space] <-> hydrogenphosphate [periplasm]

858. (R)-Pantothenate diffusion extracellular to periplasm (PNTO_Rtex)
   (R)-Pantothenate [extracellular space] <-> (R)-Pantothenate [periplasm]

859. Pantothenate sodium symporter, periplasmatic (PNTOt4pp)
   Sodium [periplasm] + (R)-Pantothenate [periplasm] -> Sodium [cytosol] + (R)-Pantothenate [cytosol]

860. Propionate transport via proton symport reversible, periplasmatic (PPAt2rpp)
   proton [cytosol] + Propionate [cytosol] <-> proton [periplasm] + Propionate [periplasm]

861. propionate diffusion extracellular to periplasm (PPAtex)
   Propionate [extracellular space] <-> Propionate [periplasm]

862. Diphosphate export via proton symport, periplasmatic (PPIt2epp)
   proton [cytosol] + Diphosphate [cytosol] -> proton [periplasm] + Diphosphate [periplasm]

863. Diphosphate diffusion extracellular to periplasm (PPItex)
   Diphosphate [extracellular space] <-> Diphosphate [periplasm]

864. Phenylpropanoate diffusion extracellular to periplasm (PPPNtex)
   Phenylpropanoate [extracellular space] <-> Phenylpropanoate [periplasm]

865. 3-phenylpropionate transport via proton symport, reversible, periplasmatic (PPPNt2rpp)
   proton [periplasm] + Phenylpropanoate [periplasm] <-> proton [cytosol] + Phenylpropanoate [cytosol]

866. Probenecid Acyl Beta-D-Glucuronide diffusion extracellular to periplasm (PROB_GLCtex)
   Probenecid Acyl Beta-D-Glucuronide [extracellular space] <-> Probenecid Acyl Beta-D-Glucuronide [periplasm]

867. Glucuronate transport in via proton symport Probenecid Acyl Beta-D-Glucuronide, periplasmatic (PROB_GLCt2pp)
   proton [periplasm] + Probenecid Acyl Beta-D-Glucuronide [periplasm] -> proton [cytosol] + Probenecid Acyl Beta-D-Glucuronide [cytosol]

868. beta-glucuronidase reaction product export Probenecid, periplasmatic (PROBtepp)
   Probenecid [cytosol] -> Probenecid [periplasm]

869. Probenecid diffusion extracellular to periplasm (PROBtex)
   Probenecid [extracellular space] <-> Probenecid [periplasm]

870. Prontosil Glucuronide diffusion extracellular to periplasm (PRONT_GLCtex)
   Prontosil Glucuronide [extracellular space] <-> Prontosil Glucuronide [periplasm]

871. Glucuronate transport in via proton symport Prontosil Glucuronide, periplasmatic (PRONT_GLCt2pp)
   proton [periplasm] + Prontosil Glucuronide [periplasm] -> proton [cytosol] + Prontosil Glucuronide [cytosol]

872. beta-glucuronidase reaction product export Prontosil, periplasmatic (PRONTtepp)
   Prontosil [cytosol] -> Prontosil [periplasm]

873. Prontosil diffusion extracellular to periplasm (PRONTtex)
   Prontosil [extracellular space] <-> Prontosil [periplasm]

874. Propranolol Glucuronide diffusion extracellular to periplasm (PROPL_GLCtex)
   Propranolol Glucuronide [extracellular space] <-> Propranolol Glucuronide [periplasm]

875. Glucuronate transport in via proton symport Propranolol Glucuronide, periplasmatic (PROPL_GLCt2pp)
   proton [periplasm] + Propranolol Glucuronide [periplasm] -> proton [cytosol] + Propranolol Glucuronide [cytosol]

876. beta-glucuronidase reaction product export Propranolol, periplasmatic (PROPLtepp)
   Propranolol [cytosol] -> Propranolol [periplasm]

877. Propranolol diffusion extracellular to periplasm (PROPLtex)
   Propranolol [extracellular space] <-> Propranolol [periplasm]

878. L-proline diffusion extracellular to periplasm (PRO_Ltex)
   L-proline [extracellular space] <-> L-proline [periplasm]

879. Transport of Proline via Pat4, periplasmatic (PROPAT4tepp)
   L-proline [periplasm] <-> L-proline [cytosol]

880. L-proline transport via ABC system, periplasmatic (PROabcpp)
   ATP [cytosol] + Water [cytosol] + L-proline [periplasm] -> ADP [cytosol] + proton [cytosol] + hydrogenphosphate [cytosol] + L-proline [cytosol]

881. L proline transport in via proton symport, periplasmatic (PROt2pp)
   proton [periplasm] + L-proline [periplasm] -> proton [cytosol] + L-proline [cytosol]

882. Na+/Proline-L Symporter, periplasmatic (PROt4pp)
   Sodium [periplasm] + L-proline [periplasm] -> Sodium [cytosol] + L-proline [cytosol]

883. Paroxetine Mii Glucuronide diffusion extracellular to periplasm (PRX_MII_GLCtex)
   Paroxetine Mii Glucuronide [extracellular space] <-> Paroxetine Mii Glucuronide [periplasm]

884. Glucuronate transport in via proton symport Paroxetine Mii Glucuronide, periplasmatic (PRX_MII_GLCt2pp)
   proton [periplasm] + Paroxetine Mii Glucuronide [periplasm] -> proton [cytosol] + Paroxetine Mii Glucuronide [cytosol]

885. beta-glucuronidase reaction product export Paroxetine Mii, periplasmatic (PRX_MIItepp)
   Paroxetine Mii [cytosol] -> Paroxetine Mii [periplasm]

886. Paroxetine Mii diffusion extracellular to periplasm (PRX_MIItex)
   Paroxetine Mii [extracellular space] <-> Paroxetine Mii [periplasm]

887. Paroxetine Mi Glucuronide diffusion extracellular to periplasm (PRX_MI_GLCtex)
   Paroxetine Mi Glucuronide [extracellular space] <-> Paroxetine Mi Glucuronide [periplasm]

888. Glucuronate transport in via proton symport Paroxetine Mi Glucuronide, periplasmatic (PRX_MI_GLCt2pp)
   proton [periplasm] + Paroxetine Mi Glucuronide [periplasm] -> proton [cytosol] + Paroxetine Mi Glucuronide [cytosol]

889. beta-glucuronidase reaction product export Paroxetine Mi, periplasmatic (PRX_MItepp)
   Paroxetine Mi [cytosol] -> Paroxetine Mi [periplasm]

890. Paroxetine Mi diffusion extracellular to periplasm (PRX_MItex)
   Paroxetine Mi [extracellular space] <-> Paroxetine Mi [periplasm]

891. pitavastatin-glucuronide diffusion extracellular to periplasm (PTVSTGLUCtex)
   pitavastatin-glucuronide [extracellular space] <-> pitavastatin-glucuronide [periplasm]

892. Glucuronate transport in via proton symport pitavastatin-glucuronide, periplasmatic (PTVSTGLUCt2pp)
   proton [periplasm] + pitavastatin-glucuronide [periplasm] -> proton [cytosol] + pitavastatin-glucuronide [cytosol]

893. beta-glucuronidase reaction product export pitavastatin, periplasmatic (PTVSTtepp)
   pitavastatin [cytosol] -> pitavastatin [periplasm]

894. pitavastatin diffusion extracellular to periplasm (PTVSTtex)
   pitavastatin [extracellular space] <-> pitavastatin [periplasm]

895. pravastatin glucuronide diffusion extracellular to periplasm (PVSGLUCtex)
   pravastatin glucuronide [extracellular space] <-> pravastatin glucuronide [periplasm]

896. Glucuronate transport in via proton symport pravastatin glucuronide, periplasmatic (PVSGLUCt2pp)
   proton [periplasm] + pravastatin glucuronide [periplasm] -> proton [cytosol] + pravastatin glucuronide [cytosol]

897. beta-glucuronidase reaction product export pravastatin, periplasmatic (PVStepp)
   pravastatin [cytosol] -> pravastatin [periplasm]

898. pravastatin diffusion extracellular to periplasm (PVStex)
   pravastatin [extracellular space] <-> pravastatin [periplasm]

899. Pyridoxamine diffusion extracellular to periplasm (PYDAMtex)
   Pyridoxamine [extracellular space] <-> Pyridoxamine [periplasm]

900. Pyridoxamine transport via ECF transporter, periplasmatic (PYDAMabcpp)
   ATP [cytosol] + Water [cytosol] + Pyridoxamine [periplasm] -> ADP [cytosol] + proton [cytosol] + hydrogenphosphate [cytosol] + Pyridoxamine [cytosol]

901. Pyridoxine diffusion extracellular to periplasm (PYDXNtex)
   Pyridoxine [extracellular space] <-> Pyridoxine [periplasm]

902. Pyridoxine transport via ECF transporter, periplasmatic (PYDXNabcpp)
   ATP [cytosol] + Water [cytosol] + Pyridoxine [periplasm] -> ADP [cytosol] + proton [cytosol] + hydrogenphosphate [cytosol] + Pyridoxine [cytosol]

903. Pyridoxal diffusion extracellular to periplasm (PYDXtex)
   Pyridoxal [extracellular space] <-> Pyridoxal [periplasm]

904. Pyridoxal transport via ECF transporter, periplasmatic (PYDXabcpp)
   ATP [cytosol] + Water [cytosol] + Pyridoxal [periplasm] -> ADP [cytosol] + proton [cytosol] + hydrogenphosphate [cytosol] + Pyridoxal [cytosol]

905. Ubiquinone-8 diffusion extracellular to periplasm (Q8tex)
   Ubiquinone-8 [extracellular space] <-> Ubiquinone-8 [periplasm]

906. Lactam N-Glucuronide Of R406 diffusion extracellular to periplasm (R406_GLCtex)
   Lactam N-Glucuronide Of R406 [extracellular space] <-> Lactam N-Glucuronide Of R406 [periplasm]

907. Glucuronate transport in via proton symport Lactam N-Glucuronide Of R406, periplasmatic (R406_GLCt2pp)
   proton [periplasm] + Lactam N-Glucuronide Of R406 [periplasm] -> proton [cytosol] + Lactam N-Glucuronide Of R406 [cytosol]

908. beta-glucuronidase reaction product export R406, periplasmatic (R406tepp)
   R406 [cytosol] -> R406 [periplasm]

909. R406 diffusion extracellular to periplasm (R406tex)
   R406 [extracellular space] <-> R406 [periplasm]

910. Glucuronide R529 diffusion extracellular to periplasm (R529_GLCtex)
   Glucuronide R529 [extracellular space] <-> Glucuronide R529 [periplasm]

911. Glucuronate transport in via proton symport Glucuronide R529, periplasmatic (R529_GLCt2pp)
   proton [periplasm] + Glucuronide R529 [periplasm] -> proton [cytosol] + Glucuronide R529 [cytosol]

912. beta-glucuronidase reaction product export R529, periplasmatic (R529tepp)
   R529 [cytosol] -> R529 [periplasm]

913. R529 diffusion extracellular to periplasm (R529tex)
   R529 [extracellular space] <-> R529 [periplasm]

914. R788 (Fostamatinib) diffusion extracellular to periplasm (R788tex)
   R788 (Fostamatinib) [extracellular space] <-> R788 (Fostamatinib) [periplasm]

915. regorafenib-N-?î?Ö-glucuronide diffusion extracellular to periplasm (REGFNB_GLCtex)
   regorafenib-N-ß-glucuronide [extracellular space] <-> regorafenib-N-ß-glucuronide [periplasm]

916. Glucuronate transport in via proton symport regorafenib-glucuronide, periplasmatic (REGFNB_GLCt2pp)
   proton [periplasm] + regorafenib-N-ß-glucuronide [periplasm] -> proton [cytosol] + regorafenib-N-ß-glucuronide [cytosol]

917. beta-glucuronidase reaction product export regorafenib, periplasmatic (REGFNBtepp)
   Regorafenib [cytosol] -> Regorafenib [periplasm]

918. Regorafenib diffusion extracellular to periplasm (REGFNBtex)
   Regorafenib [extracellular space] <-> Regorafenib [periplasm]

919. Repaglinide Acyl-Beta-D-Glucuronide diffusion extracellular to periplasm (REP_GLCtex)
   Repaglinide Acyl-Beta-D-Glucuronide [extracellular space] <-> Repaglinide Acyl-Beta-D-Glucuronide [periplasm]

920. Glucuronate transport in via proton symport Repaglinide Acyl-Beta-D-Glucuronide, periplasmatic (REP_GLCt2pp)
   proton [periplasm] + Repaglinide Acyl-Beta-D-Glucuronide [periplasm] -> proton [cytosol] + Repaglinide Acyl-Beta-D-Glucuronide [cytosol]

921. beta-glucuronidase reaction product export Repaglinide, periplasmatic (REPtepp)
   Repaglinide [cytosol] -> Repaglinide [periplasm]

922. Repaglinide diffusion extracellular to periplasm (REPtex)
   Repaglinide [extracellular space] <-> Repaglinide [periplasm]

923. Riboflavin diffusion extracellular to periplasm (RIBFLVtex)
   Riboflavin [extracellular space] <-> Riboflavin [periplasm]

924. riboflavin transport in via proton symport reversible, periplasmatic (RIBFLVt2rpp)
   proton [periplasm] + Riboflavin [periplasm] <-> proton [cytosol] + Riboflavin [cytosol]

925. D-ribose diffusion extracellular to periplasm (RIB_Dtex)
   D-ribose [extracellular space] <-> D-ribose [periplasm]

926. D-ribose transport via ABC system, periplasmatic (RIBabcpp), EC 3.6.3.17
   ATP [cytosol] + Water [cytosol] + D-ribose [periplasm] -> ADP [cytosol] + proton [cytosol] + hydrogenphosphate [cytosol] + D-ribose [cytosol]

927. D-ribose transport out via ABC system, periplasmatic (RIBABCtepp)
   ATP [cytosol] + Water [cytosol] + D-ribose [cytosol] -> ADP [cytosol] + proton [cytosol] + hydrogenphosphate [cytosol] + D-ribose [periplasm]

928. L-Rhamnose diffusion extracellular to periplasm (RMNtex)
   L-Rhamnose [extracellular space] <-> L-Rhamnose [periplasm]

929. L-rhamnose transport via proton symport, periplasmatic (RMNt2pp)
   proton [periplasm] + L-Rhamnose [periplasm] <-> proton [cytosol] + L-Rhamnose [cytosol]

930. SKF 104557 Carbamyl Glucuronide diffusion extracellular to periplasm (RPN_104557_CB_GLCtex)
   SKF 104557 Carbamyl Glucuronide [extracellular space] <-> SKF 104557 Carbamyl Glucuronide [periplasm]

931. Glucuronate transport in via proton symport SKF 104557 Carbamyl Glucuronide, periplasmatic (RPN_104557_CB_GLCt2pp)
   proton [periplasm] + SKF 104557 Carbamyl Glucuronide [periplasm] -> proton [cytosol] + SKF 104557 Carbamyl Glucuronide [cytosol]

932. beta-glucuronidase reaction product export SKF 104557  (N-Despropyl Ropinirole), periplasmatic (RPN_104557tepp)
   SKF 104557 (N-Despropyl Ropinirole) [cytosol] -> SKF 104557 (N-Despropyl Ropinirole) [periplasm]

933. SKF 104557  (N-Despropyl Ropinirole) diffusion extracellular to periplasm (RPN_104557tex)
   SKF 104557 (N-Despropyl Ropinirole) [extracellular space] <-> SKF 104557 (N-Despropyl Ropinirole) [periplasm]

934. SKF 96990 Glucuronide diffusion extracellular to periplasm (RPN_96990_GLCtex)
   SKF 96990 Glucuronide [extracellular space] <-> SKF 96990 Glucuronide [periplasm]

935. Glucuronate transport in via proton symport SKF 96990 Glucuronide, periplasmatic (RPN_96990_GLCt2pp)
   proton [periplasm] + SKF 96990 Glucuronide [periplasm] -> proton [cytosol] + SKF 96990 Glucuronide [cytosol]

936. beta-glucuronidase reaction product export SKF 96990, periplasmatic (RPN_96990tepp)
   SKF 96990 [cytosol] -> SKF 96990 [periplasm]

937. SKF 96990 diffusion extracellular to periplasm (RPN_96990tex)
   SKF 96990 [extracellular space] <-> SKF 96990 [periplasm]

938. SKF 89124 Glucuronide diffusion extracellular to periplasm (RPN_OH_GLCtex)
   SKF 89124 Glucuronide [extracellular space] <-> SKF 89124 Glucuronide [periplasm]

939. Glucuronate transport in via proton symport SKF 89124 Glucuronide, periplasmatic (RPN_OH_GLCt2pp)
   proton [periplasm] + SKF 89124 Glucuronide [periplasm] -> proton [cytosol] + SKF 89124 Glucuronide [cytosol]

940. beta-glucuronidase reaction product export Hydroxy Ropinirole, periplasmatic (RPN_OHtepp)
   Hydroxy Ropinirole [cytosol] -> Hydroxy Ropinirole [periplasm]

941. Hydroxy Ropinirole diffusion extracellular to periplasm (RPN_OHtex)
   Hydroxy Ropinirole [extracellular space] <-> Hydroxy Ropinirole [periplasm]

942. rosuvastatin-glucuronide diffusion extracellular to periplasm (RSVGLUCtex)
   rosuvastatin-glucuronide [extracellular space] <-> rosuvastatin-glucuronide [periplasm]

943. Glucuronate transport in via proton symport rosuvastatin-glucuronide, periplasmatic (RSVGLUCt2pp)
   proton [periplasm] + rosuvastatin-glucuronide [periplasm] -> proton [cytosol] + rosuvastatin-glucuronide [cytosol]

944. beta-glucuronidase reaction product export rosuvastatin, periplasmatic (RSVtepp)
   rosuvastatin [cytosol] -> rosuvastatin [periplasm]

945. rosuvastatin diffusion extracellular to periplasm (RSVtex)
   rosuvastatin [extracellular space] <-> rosuvastatin [periplasm]

946. R-6-Hydroxywarfarin Glucuronate diffusion extracellular to periplasm (R_6OH_WARF_GLCtex)
   R-6-Hydroxywarfarin Glucuronate [extracellular space] <-> R-6-Hydroxywarfarin Glucuronate [periplasm]

947. Glucuronate transport in via proton symport R-6-Hydroxywarfarin Glucuronate, periplasmatic (R_6OH_WARF_GLCt2pp)
   R-6-Hydroxywarfarin Glucuronate [periplasm] + proton [periplasm] -> R-6-Hydroxywarfarin Glucuronate [cytosol] + proton [cytosol]

948. beta-glucuronidase reaction product export R-6-Hydroxywarfarin, periplasmatic (R_6OH_WARFtepp)
   R-6-Hydroxywarfarin [cytosol] -> R-6-Hydroxywarfarin [periplasm]

949. R-6-Hydroxywarfarin diffusion extracellular to periplasm (R_6OH_WARFtex)
   R-6-Hydroxywarfarin [extracellular space] <-> R-6-Hydroxywarfarin [periplasm]

950. R-7-Hydroxy Warfarin Glucuronate diffusion extracellular to periplasm (R_7OH_WARF_GLCtex)
   R-7-Hydroxy Warfarin Glucuronate [extracellular space] <-> R-7-Hydroxy Warfarin Glucuronate [periplasm]

951. Glucuronate transport in via proton symport R-7-Hydroxy Warfarin Glucuronate, periplasmatic (R_7OH_WARF_GLCt2pp)
   R-7-Hydroxy Warfarin Glucuronate [periplasm] + proton [periplasm] -> R-7-Hydroxy Warfarin Glucuronate [cytosol] + proton [cytosol]

952. beta-glucuronidase reaction product export R-7-Hydroxywarfarin, periplasmatic (R_7OH_WARFtepp)
   R-7-Hydroxywarfarin [cytosol] -> R-7-Hydroxywarfarin [periplasm]

953. R-7-Hydroxywarfarin diffusion extracellular to periplasm (R_7OH_WARFtex)
   R-7-Hydroxywarfarin [extracellular space] <-> R-7-Hydroxywarfarin [periplasm]

954. R-8-Hydroxywarfarin Glucuronate diffusion extracellular to periplasm (R_8OH_WARF_GLCtex)
   R-8-Hydroxywarfarin Glucuronate [extracellular space] <-> R-8-Hydroxywarfarin Glucuronate [periplasm]

955. Glucuronate transport in via proton symport R-8-Hydroxywarfarin Glucuronate, periplasmatic (R_8OH_WARF_GLCt2pp)
   R-8-Hydroxywarfarin Glucuronate [periplasm] + proton [periplasm] -> R-8-Hydroxywarfarin Glucuronate [cytosol] + proton [cytosol]

956. beta-glucuronidase reaction product export R-8-Hydroxywarfarin, periplasmatic (R_8OH_WARFtepp)
   R-8-Hydroxywarfarin [cytosol] -> R-8-Hydroxywarfarin [periplasm]

957. R-8-Hydroxywarfarin diffusion extracellular to periplasm (R_8OH_WARFtex)
   R-8-Hydroxywarfarin [extracellular space] <-> R-8-Hydroxywarfarin [periplasm]

958. Salicin diffusion extracellular to periplasm (SALCNtex)
   Salicin [extracellular space] <-> Salicin [periplasm]

959. salicin transport via PEP:Pyr PTS, periplasmatic (SALCptspp)
   Phosphoenolpyruvate [cytosol] + Salicin [periplasm] -> Pyruvate [cytosol] + Salicin 6-phosphate [cytosol]

960. D-glucitol diffusion extracellular to periplasm (SBT_Dtex)
   D-glucitol [extracellular space] <-> D-glucitol [periplasm]

961. D sorbitol transport via PEPPyr PTS, periplasmatic (SBTptspp)
   Phosphoenolpyruvate [cytosol] + D-glucitol [periplasm] -> Pyruvate [cytosol] + D-Sorbitol 6-phosphate [cytosol]

962. beta-glucuronidase reaction product export Sb-611855 (Intermediate Of M3), periplasmatic (SB_611855tepp)
   Sb-611855 (Intermediate Of M3) [cytosol] -> Sb-611855 (Intermediate Of M3) [periplasm]

963. Sb-611855 (Intermediate Of M3) diffusion extracellular to periplasm (SB_611855tex)
   Sb-611855 (Intermediate Of M3) [extracellular space] <-> Sb-611855 (Intermediate Of M3) [periplasm]

964. beta-glucuronidase reaction product export Sb_Y (Intermediate Of M4), periplasmatic (SB_Ytepp)
   Sb_Y (Intermediate Of M4) [cytosol] -> Sb_Y (Intermediate Of M4) [periplasm]

965. Sb_Y (Intermediate Of M4) diffusion extracellular to periplasm (SB_Ytex)
   Sb_Y (Intermediate Of M4) [extracellular space] <-> Sb_Y (Intermediate Of M4) [periplasm]